# Lysine biosynthesis - Mycobacterium marinum E11
KEGG pathway mmae00300
Organism: Mycobacterium marinum E11 (Prokaryotes > Bacteria > Actinomycetota > Mycobacterium)
Derived from the reference map by orthology, which does not show that the pathway is active here.
Class: Metabolism > Amino acid metabolism

Lysine biosynthesis, succinyl-DAP pathway, aspartate => lysine (module M00016, complete in this genome):
1. L-Aspartate => 4-Phospho-L-aspartate. ATP + L-Aspartate <=> ADP + 4-Phospho-L-aspartate (R00480, EC 2.7.2.4). Catalysed by aspartate kinase: ask (MMARE11_50450).
2. 4-Phospho-L-aspartate => L-Aspartate 4-semialdehyde. L-Aspartate 4-semialdehyde + Orthophosphate + NADP+ <=> 4-Phospho-L-aspartate + NADPH + H+ (R02291, EC 1.2.1.11). Catalysed by aspartate-semialdehyde dehydrogenase: asd (MMARE11_50440).
3. L-Aspartate 4-semialdehyde => (2S,4S)-4-Hydroxy-2,3,4,5-tetrahydrodipicolinate. L-Aspartate 4-semialdehyde + Pyruvate <=> (2S,4S)-4-Hydroxy-2,3,4,5-tetrahydrodipicolinate + H2O (R10147, EC 4.3.3.7). Catalysed by 4-hydroxy-tetrahydrodipicolinate synthase: dapA (MMARE11_18860), dapA_1 (MMARE11_20760).
4. (2S,4S)-4-Hydroxy-2,3,4,5-tetrahydrodipicolinate => 2,3,4,5-Tetrahydrodipicolinate. 2,3,4,5-Tetrahydrodipicolinate + NAD+ + H2O <=> (2S,4S)-4-Hydroxy-2,3,4,5-tetrahydrodipicolinate + NADH + H+ (R04198, EC 1.17.1.8). Catalysed by 4-hydroxy-tetrahydrodipicolinate reductase: MMARE11_18640, dapB (MMARE11_18660). Alternatively: 2,3,4,5-Tetrahydrodipicolinate + NADP+ + H2O <=> (2S,4S)-4-Hydroxy-2,3,4,5-tetrahydrodipicolinate + NADPH + H+ (R04199, EC 1.17.1.8). Catalysed by 4-hydroxy-tetrahydrodipicolinate reductase: MMARE11_18640, dapB.
5. 2,3,4,5-Tetrahydrodipicolinate => N-Succinyl-2-L-amino-6-oxoheptanedioate. Succinyl-CoA + 2,3,4,5-Tetrahydrodipicolinate + H2O <=> CoA + N-Succinyl-2-L-amino-6-oxoheptanedioate (R04365, EC 2.3.1.117). Catalysed by 2,3,4,5-tetrahydropyridine-2,6-dicarboxylate N-succinyltransferase: MMARE11_40480.
6. N-Succinyl-2-L-amino-6-oxoheptanedioate <=> N-Succinyl-LL-2,6-diaminoheptanedioate. N-Succinyl-LL-2,6-diaminoheptanedioate + 2-Oxoglutarate <=> N-Succinyl-2-L-amino-6-oxoheptanedioate + L-Glutamate (R04475, EC 2.6.1.17). Catalysed by acetylornithine/N-succinyldiaminopimelate aminotransferase: argD (MMARE11_23880); N-succinyldiaminopimelate aminotransferase: MMARE11_45040.
7. N-Succinyl-LL-2,6-diaminoheptanedioate => LL-2,6-Diaminoheptanedioate. N-Succinyl-LL-2,6-diaminoheptanedioate + H2O <=> Succinate + LL-2,6-Diaminoheptanedioate (R02734, EC 3.5.1.18). Catalysed by succinyl-diaminopimelate desuccinylase: dapE (MMARE11_40470).
8. LL-2,6-Diaminoheptanedioate <=> meso-2,6-Diaminoheptanedioate (R02735, EC 5.1.1.7). Catalysed by diaminopimelate epimerase: dapF (MMARE11_19110).
9. meso-2,6-Diaminoheptanedioate => L-Lysine. meso-2,6-Diaminoheptanedioate <=> L-Lysine + CO2 (R00451, EC 4.1.1.20). Catalysed by diaminopimelate decarboxylase: lysA (MMARE11_39140).

Further reactions:
* meso-2,6-Diaminoheptanedioate => UDP-N-acetylmuramoyl-L-alanyl-gamma-D-glutamyl-meso-2,6-diaminopimelate. ATP + UDP-N-acetylmuramoyl-L-alanyl-D-glutamate + meso-2,6-Diaminoheptanedioate <=> ADP + Orthophosphate + UDP-N-acetylmuramoyl-L-alanyl-gamma-D-glutamyl-meso-2,6-diaminopimelate (R02788, EC 6.3.2.13). Catalysed by UDP-N-acetylmuramoyl-L-alanyl-D-glutamate--2,6-diaminopimelate ligase: murE (MMARE11_30980).
* UDP-N-acetylmuramoyl-L-alanyl-gamma-D-glutamyl-meso-2,6-diaminopimelate => UDP-N-acetylmuramoyl-L-alanyl-D-glutamyl-6-carboxy-L-lysyl-D-alanyl-D-alanine. ATP + UDP-N-acetylmuramoyl-L-alanyl-gamma-D-glutamyl-meso-2,6-diaminopimelate + D-Alanyl-D-alanine <=> ADP + Orthophosphate + UDP-N-acetylmuramoyl-L-alanyl-D-glutamyl-6-carboxy-L-lysyl-D-alanyl-D-alanine (R04617, EC 6.3.2.10). Catalysed by UDP-N-acetylmuramoyl-tripeptide--D-alanyl-D-alanine ligase: murF (MMARE11_30970).
* L-Homoserine <=> L-Aspartate 4-semialdehyde. L-Homoserine + NAD+ <=> L-Aspartate 4-semialdehyde + NADH + H+ (R01773, EC 1.1.1.3). Catalysed by homoserine dehydrogenase: thrA (MMARE11_39130).
* L-Homoserine <=> L-Aspartate 4-semialdehyde. L-Homoserine + NADP+ <=> L-Aspartate 4-semialdehyde + NADPH + H+ (R01775, EC 1.1.1.3). Catalysed by homoserine dehydrogenase: thrA.

Compounds on the reference map, across all species:
Acetyl-CoA; 2-Oxoglutarate; L-Lysine; L-Aspartate; L-Homoserine; 2-Oxoadipate; L-Aspartate 4-semialdehyde; N6-(L-1,3-Dicarboxypropyl)-L-lysine; LL-2,6-Diaminoheptanedioate; meso-2,6-Diaminoheptanedioate; L-2-Aminoadipate; (R)-2-Hydroxybutane-1,2,4-tricarboxylate; 4-Phospho-L-aspartate; L-2-Amino-6-oxoheptanedioate; 2,3,4,5-Tetrahydrodipicolinate; (Z)-But-1-ene-1,2,4-tricarboxylate; L-2-Aminoadipate 6-semialdehyde; N6-Acetyl-LL-2,6-diaminoheptanedioate; N-Succinyl-LL-2,6-diaminoheptanedioate; N-Succinyl-2-L-amino-6-oxoheptanedioate; UDP-N-acetylmuramoyl-L-alanyl-gamma-D-glutamyl-meso-2,6-diaminopimelate; UDP-N-acetylmuramoyl-L-alanyl-D-glutamyl-6-carboxy-L-lysyl-D-alanyl-D-alanine; alpha-Aminoadipoyl-S-acyl enzyme; N-Acetyl-L-2-amino-6-oxopimelate; L-2-Aminoadipate adenylate; Homoisocitrate; L-Pyrrolysine; LysW-gamma-L-alpha-aminoadipate; LysW-gamma-L-alpha-aminoadipyl 6-phosphate; LysW-gamma-L-alpha-aminoadipate 6-semialdehyde; LysW-gamma-L-lysine; (2S,4S)-4-Hydroxy-2,3,4,5-tetrahydrodipicolinate; (2R,3R)-3-Methylornithine; (2R,3R)-3-Methylornithinyl-N6-lysine; (2R,3R)-3-Methylglutamyl-5-semialdehyde-N6-lysine

Modules complete in this genome:
* Lysine biosynthesis, succinyl-DAP pathway, aspartate => lysine (M00016)

Related pathways:
* Glycolysis / Gluconeogenesis; Citrate cycle (TCA cycle); Alanine, aspartate and glutamate metabolism; Glycine, serine and threonine metabolism; Lysine degradation; Peptidoglycan biosynthesis; Pyruvate metabolism
